Leptospira_interrogans_serovar_Copenhageni_str._Fiocruz_L1-130_SEED_model (yw595/SEED), a genome-scale metabolic model of Leptospira interrogans serovar Copenhageni: subsystems with one or two reactions

Butanol Biosynthesis
1. (S)-3-Hydroxybutanoyl-CoA hydro-lyase (rxn02167), EC 4.2.1.17
   (S)-3-Hydroxybutyryl-CoA ⇌ H2O + Crotonyl-CoA  (cytosol)
   Genes: (peg.2423) or (peg.2645) or (peg.66)
2. Butanoyl-CoA:(acceptor) 2,3-oxidoreductase (rxn00868), EC 1.3.1.44
   NADH + H+ + Crotonyl-CoA → NAD + Butyryl-CoA  (cytosol)
   Genes: (peg.567) or (peg.944)

CMP-N-acetylneuraminate Biosynthesis
1. UDP-N-acetyl-D-glucosamine 2-epimerase (rxn00292), EC 5.1.3.14
   H2O + UDP-N-acetylglucosamine ⇌ UDP + N-Acetyl-D-mannosamine  (cytosol)
   Genes: peg.2073

Teichoic and lipoteichoic acids biosynthesis
1. Undecaprenyl-diphosphate phosphohydrolase (rxn03901), EC 3.6.1.27
   H2O + Bactoprenyl diphosphate → Phosphate + H+ + Undecaprenylphosphate  (cytosol)
   Genes: peg.1418

Chitin and N-acetylglucosamine utilization
1. Hexosaminidase (rxn00016), EC 3.2.1.52
   H2O + Chitobiose ⇌ 2 N-Acetyl-D-glucosamine  (cytosol)
   Genes: peg.1376

Lactose and Galactose Uptake and Utilization
1. Lactose galactohydrolase (rxn00816), EC 3.2.1.23
   H2O + LACT ⇌ D-Glucose + Galactose  (cytosol)
   Genes: peg.31
2. ATP:D-galactose 1-phosphotransferase (rxn00808), EC 2.7.1.6
   ATP + Galactose ⇌ ADP + D-Galactose 1-phosphate  (cytosol)
   Genes: peg.3013

Methicillin resistance in Staphylococci
1. UDP-N-acetylmuramoyl-L-alanyl-D-glutamate:meso-2,6- (rxn02011), EC 6.3.2.13
   ATP + meso-2,6-Diaminopimelate + UDP-N-acetylmuramoyl-L-alanyl-D-glutamate → ADP + Phosphate + H+ + UDP-N-acetylmuramoyl-L-alanyl-D-gamma-glutamyl-meso-2-6-diaminopimelate  (cytosol)
   Genes: peg.1816

D-ribose utilization
1. D-Ribose-5-phosphate ketol-isomerase (rxn00777), EC 5.3.1.6
   ribose-5-phosphate ⇌ D-Ribulose5-phosphate  (cytosol)
   Genes: peg.307

Carotenoids
1. Dimethylallyl-diphosphate:isopentenyl-diphosphate (rxn01213), EC 2.5.1.10
   Isopentenyldiphosphate + DMAPP → PPi + Geranyldiphosphate  (cytosol)
   Genes: (peg.273) or (peg.891)
2. Geranyl-diphosphate:isopentenyl-diphosphate geranyltrans-transferase (rxn01466), EC 2.5.1.10
   Isopentenyldiphosphate + Geranyldiphosphate → PPi + Farnesyldiphosphate  (cytosol)
   Genes: (peg.273) or (peg.891)

Lysine degradation
1. L-Lysine 2,3-aminomutase (rxn00321), EC 5.4.3.2
   L-Lysine ⇌ L-beta-Lysine  (cytosol)
   Genes: (peg.1269) or (peg.3618)

Colanic acid biosynthesis
1. GDP-L-fucose:NADP+ 4-oxidoreductase (3,5-epimerizing) (rxn03962), EC 1.1.1.271
   NADP + GDP-L-fucose ⇌ NADPH + H+ + GDP-4-dehydro-D-rhamnose  (cytosol)
   Genes: peg.2140

Nudix proteins (nucleoside triphosphate hydrolases)
1. dUTP nucleotidohydrolase (rxn01519), EC 3.6.1.23
   H2O + dUTP → PPi + dUMP  (cytosol)
   Genes: (peg.2487) or (peg.3147)

Valine degradation
1. (S)-3-Hydroxyisobutyryl-CoA hydro-lyase (rxn02949), EC 4.2.1.17
   H2O + Methacrylyl-CoA ⇌ (S)-3-Hydroxyisobutyryl-CoA  (cytosol)
   Genes: (peg.2423) or (peg.2645) or (peg.66)

Mannose Metabolism
1. D-Mannose-6-phosphate ketol-isomerase (rxn00559), EC 5.3.1.8
   D-mannose-6-phosphate ⇌ D-fructose-6-phosphate  (cytosol)
   Genes: peg.2848
2. GTP:alpha-D-mannose-1-phosphate guanylyltransferase (rxn00641), EC 2.7.7.13
   GTP + D-Mannose1-phosphate ⇌ PPi + GDP-mannose  (cytosol)
   Genes: peg.2136

Serine Biosynthesis
1. 3-Phospho-D-glycerate:NAD+ 2-oxidoreductase (rxn01101), EC 1.1.1.95
   NAD + 3-Phosphoglycerate ⇌ NADH + H+ + 3-Phosphonooxypyruvate  (cytosol)
   Genes: (peg.1931) or (peg.2088)
2. 3-Phosphoserine:2-oxoglutarate aminotransferase (rxn02914), EC 2.6.1.52
   2-Oxoglutarate + phosphoserine ⇌ L-Glutamate + 3-Phosphonooxypyruvate  (cytosol)
   Genes: peg.305

N-linked Glycosylation in Bacteria
1. UDPglucose 4-epimerase (rxn00214), EC 5.1.3.2
   UDP-glucose ⇌ UDP-galactose  (cytosol)
   Genes: (peg.194) or (peg.2111) or (peg.2134) or (peg.2137)

Protein Acetylation and Deacetylation in Bacteria
1. Acetate:CoA ligase (AMP-forming) (rxn00175), EC 6.2.1.1
   ATP + CoA + Acetate + H+ ⇌ PPi + AMP + Acetyl-CoA  (cytosol)
   Genes: peg.3307

Polyamine Metabolism
1. S-Adenosyl-L-methionine carboxy-lyase (rxn00127), EC 4.1.1.50
   S-Adenosyl-L-methionine + H+ → CO2 + S-Adenosylmethioninamine  (cytosol)
   Genes: peg.3624
2. S-Adenosylmethioninamine:putrescine 3-aminopropyltransferase (rxn01406), EC 2.5.1.16
   Putrescine + S-Adenosylmethioninamine ⇌ H+ + 5-Methylthioadenosine + Spermidine  (cytosol)
   Genes: (peg.3670) or (peg.422)

Methylcitrate cycle
1. Propanoate:CoA ligase (AMP-forming) (rxn00986), EC 6.2.1.1
   PPi + Propionyladenylate → ATP + H+ + Propionate  (cytosol)
   Genes: peg.3307
2. Propinol adenylate:CoA ligase (AMP-forming) (rxn00675), EC 6.2.1.1
   CoA + Propionyladenylate → AMP + Propionyl-CoA  (cytosol)
   Genes: peg.3307

Sucrose Metabolism
1. ATP:D-glucose 6-phosphotransferase (rxn01169), EC 2.7.1.1
   ATP + beta-D-Glucose ⇌ ADP + beta-D-Glucose 6-phosphate  (cytosol)
   Genes: peg.2246
2. ATP:D-glucose 6-phosphotransferase (rxn00216), EC 2.7.1.2
   ATP + D-Glucose ⇌ ADP + D-glucose-6-phosphate  (cytosol)
   Genes: peg.2246

Phenylalanine synthesis
1. Prephenate hydro-lyase (decarboxylating) (rxn01000), EC 4.2.1.91
   H+ + Prephenate → H2O + CO2 + Phenylpyruvate  (cytosol)
   Genes: peg.2380

Protection from Reactive Oxygen Species
1. hydrogen-peroxide:hydrogen-peroxide oxidoreductase (rxn00006), EC 1.11.1.21, 1.11.1.6
   2 H2O2 → 2 H2O + O2  (cytosol)
   Genes: peg.1970

D-galactarate, D-glucarate and D-glycerate catabolism
1. ATP:(R)-glycerate 3-phosphotransferase (rxn01102), EC 2.7.1.31
   ATP + Glycerate ⇌ ADP + 3-Phosphoglycerate  (cytosol)
   Genes: peg.1407

Catechol branch of beta-ketoadipate pathway
1. 4-Carboxymethylbut-3-en-4-olide enol-lactonohydrolase (rxn02144), EC 3.1.1.24
   H2O + 3-oxoadipate-enol-lactone → H+ + 3-Oxoadipate  (cytosol)
   Genes: peg.537

One-carbon metabolism by tetrahydropterines
1. 5-Formyltetrahydrofolate cyclo-ligase (ADP-forming) (rxn01653), EC 6.3.3.2
   ATP + 5-Formyltetrahydrofolate → ADP + Phosphate + 5-10-Methenyltetrahydrofolate  (cytosol)
   Genes: peg.2386

Glutathione synthesis
1. L-Glutamate:L-cysteine gamma-ligase (ADP-forming) (rxn00646), EC 6.3.2.2
   ATP + L-Glutamate + L-Cysteine → ADP + Phosphate + H+ + gamma-Glutamylcysteine  (cytosol)
   Genes: peg.1763
2. gamma-L-Glutamyl-L-cysteine:glycine ligase (ADP-forming) (rxn00351), EC 6.3.2.3
   ATP + Glycine + gamma-Glutamylcysteine → ADP + Phosphate + GSH + H+  (cytosol)
   Genes: peg.1762

Glycerolipid and Glycerophospholipid Metabolism in Bacteria
1. Glycerol:NAD+ oxidoreductase (rxn00763), EC 1.1.1.2
   NAD + Glycerol ⇌ NADH + H+ + D-Glyceraldehyde  (cytosol)
   Genes: peg.932
2. D-Glyceraldehyde:NAD+ oxidoreductase (rxn01286), EC 1.2.1.3
   H2O + NAD + D-Glyceraldehyde ⇌ NADH + 2 H+ + Glycerate  (cytosol)
   Genes: peg.2681

Choline and Betaine Uptake and Betaine Biosynthesis
1. Choline sulfate sulfohydrolase (rxn00756), EC 3.1.6.6
   H2O + Choline sulfate → Sulfate + H+ + Choline  (cytosol)
   Genes: peg.2800

Calvin-Benson cycle
1. Sedoheptulose 1,7-bisphosphate D-glyceraldehyde-3-phosphate-lyase (rxn01334), EC 4.1.2.13
   Sedoheptulose 1,7-bisphosphate ⇌ Glycerone-phosphate + D-Erythrose4-phosphate  (cytosol)
   Genes: peg.2168

Serine-glyoxylate cycle
1. 5,10-Methenyltetrahydrofolate 5-hydrolase(decyclizing) (rxn01211), EC 6.3.4.3
   H2O + 5-10-Methenyltetrahydrofolate ⇌ H+ + 10-Formyltetrahydrofolate  (cytosol)
   Genes: peg.1964

Menaquinone and Phylloquinone Biosynthesis
1. rxn04674, EC 2.1.1.-
   S-Adenosyl-L-methionine + Demethylphylloquinone → S-Adenosyl-homocysteine + H+ + Vitamin K1  (cytosol)
   Genes: (peg.3562) or (peg.636)

tRNA processing
1. Uracil hydro-lyase (adding D-ribose 5-phosphate) (rxn00776), EC 4.2.1.70
   Uracil + ribose-5-phosphate ⇌ H2O + Pseudouridine 5'-phosphate  (cytosol)
   Genes: (peg.1605 and peg.183) or (peg.3692)

Fermentations: Mixed acid
1. Ethanol:NAD+ oxidoreductase (rxn00543), EC 1.1.1.1
   NAD + Ethanol ⇌ NADH + H+ + Acetaldehyde  (cytosol)
   Genes: peg.932

MLST
1. D-Glyceraldehyde-3-phosphate ketol-isomerase (rxn00747), EC 5.3.1.1
   Glyceraldehyde3-phosphate ⇌ Glycerone-phosphate  (cytosol)
   Genes: peg.2028

Glu-tRNA(Gln) transamidation
1. L-Glutamate:tRNA(Glu) ligase (AMP-forming) (rxn06937), EC 6.1.1.24
   ATP + L-Glutamate + H+ + tRNA-Glu → PPi + AMP + L-Glutamyl-tRNA-Glu  (cytosol)
   Genes: peg.3250

Entner-Doudoroff Pathway
1. 6-Phospho-D-glucono-1,5-lactone lactonohydrolase (rxn01476), EC 3.1.1.31
   H2O + 6-phospho-D-glucono-1-5-lactone ⇌ H+ + 6-Phospho-D-gluconate  (cytosol)
   Genes: peg.2096

Terminal cytochrome C oxidases
1. Ferrocytochrome-c:oxygen oxidoreductase (rxn00058), EC 1.9.3.1
   O2 + 4 H+ + 4 Cytochrome c2+ ⇌ 2 H2O + 4 Cytochrome c3+  (cytosol)
   Genes: (peg.199 and peg.200 and peg.201) or (peg.3122)

Methylglyoxal Metabolism
1. S-(2-Hydroxyacyl)glutathione hydrolase (rxn01274), EC 3.1.2.6
   H2O + (R)-S-Lactoylglutathione → GSH + H+ + D-Lactate  (cytosol)
   Genes: peg.3708
2. Glycerone-phosphate phospho-lyase (rxn00748), EC 4.2.3.3
   Glycerone-phosphate → Phosphate + H+ + 2-Oxopropanal  (cytosol)
   Genes: peg.2653

Chorismate Synthesis
1. Chorismate pyruvatemutase (rxn01256), EC 5.4.99.5
   Chorismate → Prephenate  (cytosol)
   Genes: peg.2380 and peg.3070

tRNA modification Archaea Henri
1. GTP 7,8-8,9-dihydrolase (rxn00299), EC 3.5.4.16
   H2O + GTP → Formate + H+ + 7,8-Dihydroneopterin 3'-triphosphate  (cytosol)
   Genes: peg.3308

Propionyl-CoA to Succinyl-CoA Module
1. (R)-2-Methyl-3-oxopropanoyl-CoA CoA-carbonylmutase (rxn00602), EC 5.4.99.2
   L-methylmalonyl-CoA ⇌ Succinyl-CoA  (cytosol)
   Genes: (peg.1075) or (peg.3450) or (peg.3597) or (peg.3598)
2. (R)-2-Methyl-3-oxopropanoyl-CoA 2-epimerase (rxn01996), EC 5.1.99.1
   L-methylmalonyl-CoA ⇌ D-methylmalonyl-CoA  (cytosol)
   Genes: peg.2262